One subsystem of Phenylobacterium-zucineum (paromita98/RECONSTRUCTION-OF-GENOME-SCALE-METABOLIC-MODEL), a genome-scale metabolic model of Phenylobacterium zucineum: 48 reactions and 16 genes.

- (R)-3-Hydroxybutanoyl-[acyl-carrier protein] → H2O + But-2-enoyl-[acyl-carrier protein] in the cytosol. (3R)-3-Hydroxybutanoyl-[acyl-carrier-protein] hydro-lyase (EC 4.2.1.59, 4.2.1.58, 4.2.1.60, 4.2.1.61), encoded by NC_011144_1_25713_25213.
- (R)-3-Hydroxyacyl-[acyl-carrier protein] ⇌ H2O + But-2-enoyl-[acyl-carrier protein] in the cytosol. 3-hydroxyacyl-[acyl-carrier-protein] dehydratase (n-C4:0) (EC 4.2.1.59, 4.2.1.58, 4.2.1.60, 4.2.1.61), encoded by NC_011144_1_25713_25213.
- D-3-Hydroxyhexanoyl-[acp] ⇌ H2O + (2E)-Hexenoyl-[acp] in the cytosol. (3R)-3-Hydroxybutanoyl-[acyl-carrier-protein] hydro-lyase (EC 2.3.1.86), encoded by NC_011144_1_1326487_1327887 or NC_011144_1_1526138_1527742 or NC_011144_1_2136896_2138434 or NC_011144_1_2306868_2308439 or NC_011144_1_2389174_2390700 or NC_011144_1_25713_25213 or NC_011144_1_2878991_2877495 or NC_011144_1_2881995_2880433 or NC_011144_1_3138353_3136779 or NC_011144_1_3489479_3490900 or NC_011144_1_3738703_3737072 or NC_011144_1_726438_727973.
- H+ + NADPH + (2E)-Hexenoyl-[acp] → NADP + Hexanoyl-ACP in the cytosol. Hexanoyl-[acyl-carrier protein]:oxoacyl- and enoyl-reducing and thioester-hydrolysing) (EC 2.3.1.86, 2.3.1.85), encoded by NC_011144_1_1326487_1327887 or NC_011144_1_1526138_1527742 or NC_011144_1_2136896_2138434 or NC_011144_1_2306868_2308439 or NC_011144_1_2389174_2390700 or NC_011144_1_2878991_2877495 or NC_011144_1_2881995_2880433 or NC_011144_1_3138353_3136779 or NC_011144_1_3489479_3490900 or NC_011144_1_3738703_3737072 or NC_011144_1_726438_727973.
- H+ + Hexanoyl-ACP + Malonyl-acyl-carrierprotein- → CO2 + 3-oxooctanoyl-acp + ACP in the cytosol. hexanoyl-[acyl-carrier protein]:malonyl-[acyl-carrier-protein] C-acyltransferase (decarboxylating) (EC 2.3.1.179, 2.3.1.41), encoded by NC_011144_1_1326487_1327887 or NC_011144_1_1526138_1527742 or NC_011144_1_1760695_1761966 or NC_011144_1_1866326_1865367 or NC_011144_1_2136896_2138434 or NC_011144_1_2306868_2308439 or NC_011144_1_2389174_2390700 or NC_011144_1_25168_23960 or NC_011144_1_2878991_2877495 or NC_011144_1_2881995_2880433 or NC_011144_1_3138353_3136779 or NC_011144_1_3489479_3490900 or NC_011144_1_3738703_3737072 or NC_011144_1_726438_727973.
- NADP + (R)-3-Hydroxyoctanoyl-[acyl-carrier protein] ⇌ H+ + NADPH + 3-oxooctanoyl-acp in the cytosol. (3R)-3-Hydroxyoctanoyl-[acyl-carrier-protein]:NADP+ oxidoreductase (EC 2.3.1.86), encoded by NC_011144_1_1326487_1327887 or NC_011144_1_1526138_1527742 or NC_011144_1_1759508_1760245 or NC_011144_1_2136896_2138434 or NC_011144_1_2306868_2308439 or NC_011144_1_2389174_2390700 or NC_011144_1_2878991_2877495 or NC_011144_1_2881995_2880433 or NC_011144_1_3138353_3136779 or NC_011144_1_3489479_3490900 or NC_011144_1_3738703_3737072 or NC_011144_1_726438_727973.
- R-3-hydroxypalmitoyl-acyl-carrierprotein- ⇌ H2O + (2E)-Hexadecenoyl-[acp] in the cytosol. (3R)-3-Hydroxypalmitoyl-[acyl-carrier-protein] hydro-lyase (EC 2.3.1.86), encoded by NC_011144_1_1326487_1327887 or NC_011144_1_1526138_1527742 or NC_011144_1_2136896_2138434 or NC_011144_1_2306868_2308439 or NC_011144_1_2389174_2390700 or NC_011144_1_25713_25213 or NC_011144_1_2878991_2877495 or NC_011144_1_2881995_2880433 or NC_011144_1_3138353_3136779 or NC_011144_1_3489479_3490900 or NC_011144_1_3738703_3737072 or NC_011144_1_726438_727973.
- H+ + NADPH + (2E)-Hexadecenoyl-[acp] ⇌ NADP + Palmitoyl-ACP in the cytosol. trans hexadecenoyl-[acp] reductase (NADPH, B-specific) (EC 1.3.1.39, 1.3.1.10), no gene assigned.
- H+ + Malonyl-acyl-carrierprotein- + Palmitoyl-ACP → CO2 + ACP + 3-Oxooctadecanoyl-[acyl-carrier protein] in the cytosol. 3-oxoacyl-[acyl-carrier-protein] synthase (n-C18:0) (EC 2.3.1.179, 2.3.1.41), encoded by NC_011144_1_1760695_1761966 or NC_011144_1_25168_23960.
- H+ + NADPH + 3-Oxooctadecanoyl-[acyl-carrier protein] ⇌ NADP + R-3-Hydroxyoctadecanoyl-acyl-carrierprotein- in the cytosol. 3-oxoacyl-[acyl-carrier-protein] reductase (n-C18:0) (EC 1.1.1.100), encoded by NC_011144_1_1759508_1760245.
- R-3-Hydroxyoctadecanoyl-acyl-carrierprotein- → H2O + trans-octadec-2-enoyl-[acyl-carrier protein] in the cytosol. 3-hydroxyacyl-[acyl-carrier-protein] dehydratase (n-C18:0) (EC 4.2.1.59, 4.2.1.58, 4.2.1.60, 4.2.1.61), encoded by NC_011144_1_25713_25213.
- (R)-3-Hydroxyoctanoyl-[acyl-carrier protein] → H2O + (2E)-Octenoyl-[acp] in the cytosol. (3R)-3-Hydroxybutanoyl-[acyl-carrier-protein] hydro-lyase (EC 2.3.1.86), encoded by NC_011144_1_1326487_1327887 or NC_011144_1_1526138_1527742 or NC_011144_1_2136896_2138434 or NC_011144_1_2306868_2308439 or NC_011144_1_2389174_2390700 or NC_011144_1_25713_25213 or NC_011144_1_2878991_2877495 or NC_011144_1_2881995_2880433 or NC_011144_1_3138353_3136779 or NC_011144_1_3489479_3490900 or NC_011144_1_3738703_3737072 or NC_011144_1_726438_727973.
- H+ + NADPH + (2E)-Octenoyl-[acp] → NADP + Octanoyl-ACP in the cytosol. Octanoyl-[acyl-carrier protein]:malonyl-CoA C-acyltransferase(decarboxylating, oxoacyl- and enoyl-reducing and thioester-hydrolysing) (EC 2.3.1.86, 2.3.1.85), encoded by NC_011144_1_1326487_1327887 or NC_011144_1_1526138_1527742 or NC_011144_1_2136896_2138434 or NC_011144_1_2306868_2308439 or NC_011144_1_2389174_2390700 or NC_011144_1_2878991_2877495 or NC_011144_1_2881995_2880433 or NC_011144_1_3138353_3136779 or NC_011144_1_3489479_3490900 or NC_011144_1_3738703_3737072 or NC_011144_1_726438_727973.
- H+ + Octanoyl-ACP + Malonyl-acyl-carrierprotein- → CO2 + 3-oxodecanoyl-acp + ACP in the cytosol. Octanoyl-[acyl-carrier protein]:malonyl-[acyl-carrier-protein] C-acyltransferase (decarboxylating) (EC 2.3.1.179, 2.3.1.41), encoded by NC_011144_1_1326487_1327887 or NC_011144_1_1526138_1527742 or NC_011144_1_1760695_1761966 or NC_011144_1_1866326_1865367 or NC_011144_1_2136896_2138434 or NC_011144_1_2306868_2308439 or NC_011144_1_2389174_2390700 or NC_011144_1_25168_23960 or NC_011144_1_2878991_2877495 or NC_011144_1_2881995_2880433 or NC_011144_1_3138353_3136779 or NC_011144_1_3489479_3490900 or NC_011144_1_3738703_3737072 or NC_011144_1_726438_727973.
- H+ + NADPH + 3-oxodecanoyl-acp → NADP + (R)-3-Hydroxydecanoyl-[acyl-carrier protein] in the cytosol. (3R)-3-Hydroxydecanoyl-[acyl-carrier-protein]:NADP+ oxidoreductase (EC 2.3.1.86), encoded by NC_011144_1_1326487_1327887 or NC_011144_1_1526138_1527742 or NC_011144_1_1759508_1760245 or NC_011144_1_2136896_2138434 or NC_011144_1_2306868_2308439 or NC_011144_1_2389174_2390700 or NC_011144_1_2878991_2877495 or NC_011144_1_2881995_2880433 or NC_011144_1_3138353_3136779 or NC_011144_1_3489479_3490900 or NC_011144_1_3738703_3737072 or NC_011144_1_726438_727973.
- (R)-3-Hydroxydecanoyl-[acyl-carrier protein] ⇌ H2O + (2E)-Decenoyl-[acp] in the cytosol. (3R)-3-Hydroxybutanoyl-[acyl-carrier-protein] hydro-lyase (EC 2.3.1.86), encoded by NC_011144_1_1326487_1327887 or NC_011144_1_1526138_1527742 or NC_011144_1_2136896_2138434 or NC_011144_1_2306868_2308439 or NC_011144_1_2389174_2390700 or NC_011144_1_25713_25213 or NC_011144_1_2878991_2877495 or NC_011144_1_2881995_2880433 or NC_011144_1_3138353_3136779 or NC_011144_1_3489479_3490900 or NC_011144_1_3738703_3737072 or NC_011144_1_726438_727973.
- HMA ⇌ H2O + (2E)-Tetradecenoyl-[acp] in the cytosol. (3R)-3-Hydroxypalmitoyl-[acyl-carrier-protein] hydro-lyase (EC 2.3.1.86), encoded by NC_011144_1_1326487_1327887 or NC_011144_1_1526138_1527742 or NC_011144_1_2136896_2138434 or NC_011144_1_2306868_2308439 or NC_011144_1_2389174_2390700 or NC_011144_1_25713_25213 or NC_011144_1_2878991_2877495 or NC_011144_1_2881995_2880433 or NC_011144_1_3138353_3136779 or NC_011144_1_3489479_3490900 or NC_011144_1_3738703_3737072 or NC_011144_1_726438_727973.
- NADP + R-3-hydroxypalmitoyl-acyl-carrierprotein- ⇌ H+ + NADPH + 3-oxohexadecanoyl-acp in the cytosol. (3R)-3-Hydroxypalmitoyl-[acyl-carrier-protein]:NADP+ oxidoreductase (EC 2.3.1.86), encoded by NC_011144_1_1326487_1327887 or NC_011144_1_1526138_1527742 or NC_011144_1_1759508_1760245 or NC_011144_1_2136896_2138434 or NC_011144_1_2306868_2308439 or NC_011144_1_2389174_2390700 or NC_011144_1_2878991_2877495 or NC_011144_1_2881995_2880433 or NC_011144_1_3138353_3136779 or NC_011144_1_3489479_3490900 or NC_011144_1_3738703_3737072 or NC_011144_1_726438_727973.
- NADP + D-3-Hydroxyhexanoyl-[acp] ⇌ H+ + NADPH + 3-Oxohexanoyl-[acp] in the cytosol. (3R)-3-Hydroxyhexanoyl-[acyl-carrier-protein]:NADP+ oxidoreductase (EC 2.3.1.86), encoded by NC_011144_1_1326487_1327887 or NC_011144_1_1526138_1527742 or NC_011144_1_1759508_1760245 or NC_011144_1_2136896_2138434 or NC_011144_1_2306868_2308439 or NC_011144_1_2389174_2390700 or NC_011144_1_2878991_2877495 or NC_011144_1_2881995_2880433 or NC_011144_1_3138353_3136779 or NC_011144_1_3489479_3490900 or NC_011144_1_3738703_3737072 or NC_011144_1_726438_727973.
- NADP + (R)-3-Hydroxybutanoyl-[acyl-carrier protein] ⇌ H+ + NADPH + Acetoacetyl-ACP in the cytosol. (3R)-3-Hydroxybutanoyl-[acyl-carrier protein]:NADP+ oxidoreductase (EC 2.3.1.86), encoded by NC_011144_1_1326487_1327887 or NC_011144_1_1526138_1527742 or NC_011144_1_1759508_1760245 or NC_011144_1_2136896_2138434 or NC_011144_1_2306868_2308439 or NC_011144_1_2389174_2390700 or NC_011144_1_2878991_2877495 or NC_011144_1_2881995_2880433 or NC_011144_1_3138353_3136779 or NC_011144_1_3489479_3490900 or NC_011144_1_3738703_3737072 or NC_011144_1_726438_727973.
- NADP + D-3-Hydroxydodecanoyl-[acp] ⇌ H+ + NADPH + 3-oxododecanoyl-acp in the cytosol. (3R)-3-Hydroxydodecanoyl-[acyl-carrier-protein]:NADP+ oxidoreductase (EC 2.3.1.86), encoded by NC_011144_1_1326487_1327887 or NC_011144_1_1526138_1527742 or NC_011144_1_1759508_1760245 or NC_011144_1_2136896_2138434 or NC_011144_1_2306868_2308439 or NC_011144_1_2389174_2390700 or NC_011144_1_2878991_2877495 or NC_011144_1_2881995_2880433 or NC_011144_1_3138353_3136779 or NC_011144_1_3489479_3490900 or NC_011144_1_3738703_3737072 or NC_011144_1_726438_727973.
- NADP + HMA ⇌ H+ + NADPH + 3-oxotetradecanoyl-acp in the cytosol. (3R)-3-Hydroxytetradecanoyl-[acyl-carrier-protein]:NADP+ oxidoreductase (EC 2.3.1.86), encoded by NC_011144_1_1326487_1327887 or NC_011144_1_1526138_1527742 or NC_011144_1_1759508_1760245 or NC_011144_1_2136896_2138434 or NC_011144_1_2306868_2308439 or NC_011144_1_2389174_2390700 or NC_011144_1_2878991_2877495 or NC_011144_1_2881995_2880433 or NC_011144_1_3138353_3136779 or NC_011144_1_3489479_3490900 or NC_011144_1_3738703_3737072 or NC_011144_1_726438_727973.
- H+ + Myristoyl-ACP + Malonyl-acyl-carrierprotein- → CO2 + 3-oxohexadecanoyl-acp + ACP in the cytosol. Tetradecanoyl-[acyl-carrier protein]:malonyl-[acyl-carrier-protein] C-acyltransferase (decarboxylating) (EC 2.3.1.179, 2.3.1.41), encoded by NC_011144_1_1326487_1327887 or NC_011144_1_1526138_1527742 or NC_011144_1_1760695_1761966 or NC_011144_1_1866326_1865367 or NC_011144_1_2136896_2138434 or NC_011144_1_2306868_2308439 or NC_011144_1_2389174_2390700 or NC_011144_1_25168_23960 or NC_011144_1_2878991_2877495 or NC_011144_1_2881995_2880433 or NC_011144_1_3138353_3136779 or NC_011144_1_3489479_3490900 or NC_011144_1_3738703_3737072 or NC_011144_1_726438_727973.
- H+ + Butyryl-ACP + Malonyl-acyl-carrierprotein- → CO2 + 3-Oxohexanoyl-[acp] + ACP in the cytosol. butyryl-[acyl-carrier protein]:malonyl-[acyl-carrier-protein] C-acyltransferase (decarboxylating) (EC 2.3.1.179, 2.3.1.41), encoded by NC_011144_1_1326487_1327887 or NC_011144_1_1526138_1527742 or NC_011144_1_1760695_1761966 or NC_011144_1_1866326_1865367 or NC_011144_1_2136896_2138434 or NC_011144_1_2306868_2308439 or NC_011144_1_2389174_2390700 or NC_011144_1_25168_23960 or NC_011144_1_2878991_2877495 or NC_011144_1_2881995_2880433 or NC_011144_1_3138353_3136779 or NC_011144_1_3489479_3490900 or NC_011144_1_3738703_3737072 or NC_011144_1_726438_727973.
- H+ + Decanoyl-ACP + Malonyl-acyl-carrierprotein- → CO2 + 3-oxododecanoyl-acp + ACP in the cytosol. Decanoyl-[acyl-carrier protein]:malonyl-[acyl-carrier-protein] C-acyltransferase (decarboxylating) (EC 2.3.1.179, 2.3.1.41), encoded by NC_011144_1_1326487_1327887 or NC_011144_1_1526138_1527742 or NC_011144_1_1760695_1761966 or NC_011144_1_1866326_1865367 or NC_011144_1_2136896_2138434 or NC_011144_1_2306868_2308439 or NC_011144_1_2389174_2390700 or NC_011144_1_25168_23960 or NC_011144_1_2878991_2877495 or NC_011144_1_2881995_2880433 or NC_011144_1_3138353_3136779 or NC_011144_1_3489479_3490900 or NC_011144_1_3738703_3737072 or NC_011144_1_726438_727973.
- H+ + NADPH + (2E)-Dodecenoyl-[acp] → NADP + Dodecanoyl-ACP in the cytosol. Dodecanoyl-[acyl-carrier protein]: malonyl-CoA C-acyltransferase(decarboxylating, oxoacyl- and enoyl-reducing and thioester-hydrolysing) (EC 2.3.1.86, 2.3.1.85), encoded by NC_011144_1_1326487_1327887 or NC_011144_1_1526138_1527742 or NC_011144_1_2136896_2138434 or NC_011144_1_2306868_2308439 or NC_011144_1_2389174_2390700 or NC_011144_1_2878991_2877495 or NC_011144_1_2881995_2880433 or NC_011144_1_3138353_3136779 or NC_011144_1_3489479_3490900 or NC_011144_1_3738703_3737072 or NC_011144_1_726438_727973.
- H+ + Dodecanoyl-ACP + Malonyl-acyl-carrierprotein- → CO2 + 3-oxotetradecanoyl-acp + ACP in the cytosol. dodecanoyl-[acyl-carrier-protein]:malonyl-[acyl-carrier-protein] C-acyltransferase (decarboxylating) (EC 2.3.1.179, 2.3.1.41), encoded by NC_011144_1_1326487_1327887 or NC_011144_1_1526138_1527742 or NC_011144_1_1760695_1761966 or NC_011144_1_1866326_1865367 or NC_011144_1_2136896_2138434 or NC_011144_1_2306868_2308439 or NC_011144_1_2389174_2390700 or NC_011144_1_25168_23960 or NC_011144_1_2878991_2877495 or NC_011144_1_2881995_2880433 or NC_011144_1_3138353_3136779 or NC_011144_1_3489479_3490900 or NC_011144_1_3738703_3737072 or NC_011144_1_726438_727973.
- H+ + NADPH + trans-2,3-Dehydroacyl-[acyl-carrier protein] → NADP + Acyl-[acyl-carrier protein] in the cytosol. Acyl-[acyl-carrier protein]:NADP+ oxidoreductase (A-specific) (EC 1.3.1.39, 1.3.1.10), no gene assigned.
- R-3-hydroxypalmitoyl-acyl-carrierprotein- ⇌ H2O + 2-Hexadecenoyl-[acyl-carrier protein] in the cytosol. (3R)-3-Hydroxypalmitoyl-[acyl-carrier protein] hydro-lyase (EC 4.2.1.59, 4.2.1.58, 4.2.1.60, 4.2.1.61), encoded by NC_011144_1_25713_25213.
- H+ + Malonyl-acyl-carrierprotein- + cis-dec-3-enoyl-[acyl-carrier protein] → CO2 + ACP + 3-oxo-cis-dodec-5-enoyl-[acyl-carrier protein] in the cytosol. 3-oxoacyl-[acyl-carrier-protein] synthase (n-C12:1) (EC 2.3.1.179, 2.3.1.41), encoded by NC_011144_1_1760695_1761966 or NC_011144_1_25168_23960.
- H+ + NADPH + 3-oxo-cis-dodec-5-enoyl-[acyl-carrier protein] ⇌ NADP + (R)-3-hydroxy-cis-dodec-5-enoyl-[acyl-carrier protein] in the cytosol. 3-oxoacyl-[acyl-carrier-protein] reductase (n-C12:1) (EC 1.1.1.100), encoded by NC_011144_1_1759508_1760245.
- (R)-3-hydroxy-cis-dodec-5-enoyl-[acyl-carrier protein] → H2O + trans-3-cis-5-dodecenoyl-[acyl-carrier protein] in the cytosol. 3-hydroxyacyl-[acyl-carrier-protein] dehydratase (n-C12:1) (EC 4.2.1.59, 4.2.1.58, 4.2.1.60, 4.2.1.61), encoded by NC_011144_1_25713_25213.
- H+ + Malonyl-acyl-carrierprotein- + cis-dodec-5-enoyl-[acyl-carrier protein] → CO2 + ACP + 3-oxo-cis-myristol-7-eoyl-[acyl-carrier protein] in the cytosol. 3-oxoacyl-[acyl-carrier-protein] synthase (n-C14:1) (EC 2.3.1.179, 2.3.1.41), encoded by NC_011144_1_1760695_1761966 or NC_011144_1_25168_23960.
- H+ + NADPH + 3-oxo-cis-myristol-7-eoyl-[acyl-carrier protein] ⇌ NADP + (R)-3-hydroxy-cis-myristol-7-eoyl-[acyl-carrier protein] in the cytosol. 3-oxoacyl-[acyl-carrier-protein] reductase (n-C14:1) (EC 1.1.1.100), encoded by NC_011144_1_1759508_1760245.
- (R)-3-hydroxy-cis-myristol-7-eoyl-[acyl-carrier protein] → H2O + trans-3-cis-7-myristoleoyl-[acyl-carrier protein] in the cytosol. 3-hydroxyacyl-[acyl-carrier-protein] dehydratase (n-C14:1) (EC 4.2.1.59, 4.2.1.58, 4.2.1.60, 4.2.1.61), encoded by NC_011144_1_25713_25213.
- H+ + Malonyl-acyl-carrierprotein- + Tetradecenoyl-ACP → CO2 + ACP + 3-oxo-cis-palm-9-eoyl-[acyl-carrier protein] in the cytosol. 3-oxoacyl-[acyl-carrier-protein] synthase (n-C16:1) (EC 2.3.1.179, 2.3.1.41), encoded by NC_011144_1_1760695_1761966 or NC_011144_1_25168_23960.
- H+ + NADPH + 3-oxo-cis-palm-9-eoyl-[acyl-carrier protein] ⇌ NADP + (R)-3-hydroxy-cis-palm-9-eoyl-[acyl-carrier protein] in the cytosol. 3-oxoacyl-[acyl-carrier-protein] reductase (n-C16:1) (EC 1.1.1.100), encoded by NC_011144_1_1759508_1760245.
- (R)-3-hydroxy-cis-palm-9-eoyl-[acyl-carrier protein] → H2O + trans-3-cis-9-palmitoleoyl-[acyl-carrier protein] in the cytosol. 3-hydroxyacyl-[acyl-carrier-protein] dehydratase (n-C16:1) (EC 4.2.1.59, 4.2.1.58, 4.2.1.60, 4.2.1.61), encoded by NC_011144_1_25713_25213.
- H+ + Malonyl-acyl-carrierprotein- + Hexadecenoyl-ACP → CO2 + ACP + 3-oxo-cis-vacc-11-enoyl-[acyl-carrier protein] in the cytosol. 3-oxoacyl-[acyl-carrier-protein] synthase (n-C18:1) (EC 2.3.1.179, 2.3.1.41), encoded by NC_011144_1_1760695_1761966 or NC_011144_1_25168_23960.
- H+ + NADPH + 3-oxo-cis-vacc-11-enoyl-[acyl-carrier protein] ⇌ NADP + (R)-3-hydroxy-cis-vacc-11-enoyl-[acyl-carrier protein] in the cytosol. 3-oxoacyl-[acyl-carrier-protein] reductase (n-C18:1) (EC 1.1.1.100), encoded by NC_011144_1_1759508_1760245.
- (R)-3-hydroxy-cis-vacc-11-enoyl-[acyl-carrier protein] → H2O + trans-3-cis-11-vacceoyl-[acyl-carrier protein] in the cytosol. 3-hydroxyacyl-[acyl-carrier-protein] dehydratase (n-C18:1) (EC 4.2.1.59, 4.2.1.58, 4.2.1.60, 4.2.1.61), encoded by NC_011144_1_25713_25213.
- 12 H+ + 8 NADPH + 4 Malonyl-acyl-carrierprotein- + Iso-C6:0 ACP → 4 CO2 + 4 H2O + 8 NADP + 4 ACP + Iso-C14:0 ACP in the cytosol. b-ketoacyl synthetase (Iso-C14:0) (EC 2.3.1.179, 2.3.1.41), encoded by NC_011144_1_1760695_1761966 or NC_011144_1_25168_23960.
- 12 H+ + 8 NADPH + 4 Malonyl-acyl-carrierprotein- + Iso-C7:0 ACP → 4 CO2 + 4 H2O + 8 NADP + 4 ACP + iso-C15:0 ACP in the cytosol. b-ketoacyl synthetase (Iso-C15:0) (EC 2.3.1.179, 2.3.1.41), encoded by NC_011144_1_1760695_1761966 or NC_011144_1_25168_23960.
- 15 H+ + 10 NADPH + 5 Malonyl-acyl-carrierprotein- + Fatty Acid (n-C5:0 ACP) → 5 CO2 + 5 H2O + 10 NADP + 5 ACP + pentadecanoyl-ACP (n-C15:0ACP) in the cytosol. b-ketoacyl synthetase (C15:0) (EC 2.3.1.179, 2.3.1.41), encoded by NC_011144_1_1760695_1761966 or NC_011144_1_25168_23960.
- 15 H+ + 10 NADPH + 5 Malonyl-acyl-carrierprotein- + Iso-C6:0 ACP → 5 CO2 + 5 H2O + 10 NADP + 5 ACP + Iso-C16:0 ACP in the cytosol. b-ketoacyl synthetase (Iso-C16:0) (EC 2.3.1.179, 2.3.1.41), encoded by NC_011144_1_1760695_1761966 or NC_011144_1_25168_23960.
- 18 H+ + 12 NADPH + 6 Malonyl-acyl-carrierprotein- + Fatty Acid (n-C5:0 ACP) → 6 CO2 + 6 H2O + 12 NADP + 6 ACP + heptadecanoyl-ACP (n-C17:0ACP) in the cytosol. b-ketoacyl synthetase (C17:0) (EC 2.3.1.179, 2.3.1.41), encoded by NC_011144_1_1760695_1761966 or NC_011144_1_25168_23960.
- H+ + Malonyl-acyl-carrierprotein- → CO2 + Acetyl-ACP in the cytosol. MALONYL-ACPDECARBOX-RXN (EC 2.3.1.179, 2.3.1.41), encoded by NC_011144_1_1760695_1761966 or NC_011144_1_25168_23960.
- H+ + Malonyl-acyl-carrierprotein- + Acetyl-ACP → CO2 + Acetoacetyl-ACP + ACP in the cytosol. Acyl-[acyl-carrier-protein]:malonyl-[acyl-carrier-protein] C-acyltransferase (decarboxylating) (EC 2.3.1.179, 2.3.1.41), encoded by NC_011144_1_1326487_1327887 or NC_011144_1_1526138_1527742 or NC_011144_1_1760695_1761966 or NC_011144_1_1866326_1865367 or NC_011144_1_2136896_2138434 or NC_011144_1_2306868_2308439 or NC_011144_1_2389174_2390700 or NC_011144_1_25168_23960 or NC_011144_1_2878991_2877495 or NC_011144_1_2881995_2880433 or NC_011144_1_3138353_3136779 or NC_011144_1_3489479_3490900 or NC_011144_1_3738703_3737072 or NC_011144_1_726438_727973.

Subsystem: octanoyl-[acyl-carrier protein] biosynthesis (mitochondria, yeast)